One subsystem of Achromobacter xylosoxidans GCA_001299215.1 (cristalzucsd/Achromobacter_xylosoxidans), a genome-scale metabolic model of Achromobacter xylosoxidans: 13 reactions and 33 genes.
The model file names no subsystems; reactions are grouped by the subsystem or pathway that their identifiers have in BiGG, VMH, KEGG or MetaCyc, so a group may be only a fragment of its pathway.

- ATP + H2O + Sulfate + GTP → Phosphate + GDP + Diphosphate + Adenosine 5'-phosphosulfate in the cytoplasm. Sulfate adenyltransferase (EC 2.7.7.4), encoded by G_CUK10530__46__1 [CUK10530.1] and G_CUK10525__46__1 [CUK10525.1].
- ATP + Adenosine 5'-phosphosulfate → H+ + ADP + 3'-Phosphoadenylyl sulfate in the cytoplasm. Adenylyl-sulfate kinase (EC 2.7.1.25), no gene assigned.
- 3'-Phosphoadenylyl sulfate + Reduced thioredoxin → 2 H+ + Sulfite + Oxidized thioredoxin + Adenosine 3',5'-bisphosphate in the cytoplasm. Phosphoadenylyl-sulfate reductase (thioredoxin) (EC 1.8.4.8), encoded by (G_CUK10538__46__1 [CUK10538.1] and G_CUJ91795__46__1 [CUJ91795.1]) or G_CUK04333__46__1 [CUK04333.1].
- Adenosine 3',5'-bisphosphate + H2O → Phosphate + AMP in the cytoplasm. 3',5'-bisphosphate nucleotidase (EC 3.1.3.7, 3.1.3.97), no gene assigned.
- 5 H+ + Sulfite + 3 NADPH → Hydrogen sulfide + 3 NADP+ + 3 H2O in the cytoplasm. Sulfite reductase (NADPH2) (EC 1.8.1.2), encoded by G_CUK02187__46__1 [CUK02187.1].
- Hydrogen sulfide + O-Acetyl-L-serine → Acetate + H+ + L-Cysteine in the cytoplasm. Cysteine synthase (EC 2.5.1.47, 2.5.1.65), encoded by G_CUK10637__46__1 [CUK10637.1].
- L-Cysteine + H2O → Ammonium + Hydrogen sulfide + Pyruvate in the cytoplasm. Cysteine Desulfhydrase (EC 4.4.1.28, 4.4.1.8, 4.4.1.1), encoded by G_CUJ98419__46__1 [CUJ98419.1] or G_CUK07183__46__1 [CUK07183.1] or G_CUK06672__46__1 [CUK06672.1] or G_CUJ99545__46__1 [CUJ99545.1].
- 2-Oxoglutarate + L-Cysteine → L-Glutamate + Mercaptopyruvate in the cytoplasm. Cysteine transaminase (EC 2.6.1.3, 2.6.1.1), encoded by G_CUJ98649__46__1 [CUJ98649.1] or G_CUK12554__46__1 [CUK12554.1] or G_CUK19983__46__1 [CUK19983.1] or G_CUJ93399__46__1 [CUJ93399.1] or G_CUK07842__46__1 [CUK07842.1] or G_CUK07221__46__1 [CUK07221.1] or G_CUK07221__46__1 [CUK07221.1] or G_CUJ88161__46__1 [CUJ88161.1] or G_CUJ85077__46__1 [CUJ85077.1] or G_CUJ83057__46__1 [CUJ83057.1] or G_CUJ81816__46__1 [CUJ81816.1] or G_CUK20635__46__1 [CUK20635.1] or G_CUK20635__46__1 [CUK20635.1] or G_CUK01522__46__1 [CUK01522.1] or G_CUJ99481__46__1 [CUJ99481.1].
- Hydrogen cyanide + Mercaptopyruvate → Thiocyanate + H+ + Pyruvate in the cytoplasm. 3-mercaptopyruvate sulfurtransferase (EC 2.8.1.2), encoded by G_CUK10116__46__1 [CUK10116.1].
- Glutaredoxin (reduced) + 3'-Phosphoadenylyl sulfate → 2 H+ + Sulfite + Adenosine 3',5'-bisphosphate + Glutaredoxin (oxidized) in the cytoplasm. Phosphoadenylyl-sulfate reductase (glutaredoxin) (EC 1.8.4.8), encoded by (G_CUK10538__46__1 [CUK10538.1] and G_CUK01731__46__1 [CUK01731.1]) or (G_CUK02123__46__1 [CUK02123.1] and G_CUK10538__46__1 [CUK10538.1]).
- L-Serine + Acetyl-CoA ⇌ O-Acetyl-L-serine + CoA in the cytoplasm. Serine O-acetyltransferase (EC 2.3.1.30), encoded by G_CUJ81285__46__1 [CUJ81285.1].
- Cys Gly + H2O → L-Cysteine + Glycine in the cytoplasm. Alanyl aminopeptidase (cys-gly) (EC 3.4.11.2, 3.4.13.18, 3.4.11.23, 3.4.11.1, 3.4.13.-), encoded by G_CUK11585__46__1 [CUK11585.1] or G_CUK09607__46__1 [CUK09607.1] or G_CUK03369__46__1 [CUK03369.1] or G_CUJ87313__46__1 [CUJ87313.1].
- D-Cysteine + H2O → Ammonium + Hydrogen sulfide + Pyruvate in the cytoplasm. D-cysteine desulfhydrase (EC 4.4.1.15), encoded by G_CUK11095__46__1 [CUK11095.1].

Genes: G_CUJ98419__46__1, G_CUK07183__46__1, G_CUK06672__46__1, G_CUJ99545__46__1, G_CUK10530__46__1, G_CUK10525__46__1, G_CUJ81285__46__1, G_CUK10538__46__1, G_CUJ91795__46__1, G_CUK04333__46__1, G_CUK02187__46__1, G_CUK10116__46__1, G_CUK11585__46__1, G_CUK09607__46__1, G_CUK03369__46__1, G_CUJ87313__46__1, G_CUK01731__46__1, G_CUK02123__46__1, G_CUK11095__46__1, G_CUJ98649__46__1, G_CUK12554__46__1, G_CUK19983__46__1, G_CUJ93399__46__1, G_CUK07842__46__1, G_CUK07221__46__1, G_CUJ88161__46__1, G_CUJ85077__46__1, G_CUJ83057__46__1, G_CUJ81816__46__1, G_CUK20635__46__1, G_CUK01522__46__1, G_CUJ99481__46__1, G_CUK10637__46__1

Subsystem: Cysteine Metabolism